Nitrogen metabolism in Salmonella enterica subsp enterica serovar Enteritidis str 640631
Subsystem of AGORA2 Salmonella enterica subsp enterica serovar Enteritidis str 640631, a genome-scale metabolic model of Salmonella enterica subsp enterica serovar Enteritidis str 640631, version 2.01. It holds 4 reactions and 4 genes.

- H2O + NAD+ + Ammonium <-> 2 H+ + Hydroxylamine + NADH in the cytosol. NADH:hydroxylamine oxidoreductase, encoded by SEEE0631_RS33725 or WP_000458786.1.
- NADH + 2 Nitric oxide + 2 O2 -> H+ + NAD+ + 2 Nitrate in the cytosol. nitric oxide dioxygenase (EC 1.14.12.17), encoded by 887066.3.1721_88.peg. MetaNetX MNXR3849.
- NADPH + 2 Nitric oxide + 2 O2 -> H+ + NADP+ + 2 Nitrate in the cytosol. nitric oxide dioxygenase (EC 1.14.12.17), encoded by 887066.3.1721_88.peg. MetaNetX MNXR3850.
- H2O + 2 H+ + (-)-Ureidoglycolate -> CO2 + glyoxylate + 2 Ammonium in the cytosol. Ureidoglycolate hydrolase (EC 3.5.3.19), encoded by SEEE0631_RS40385. MetaNetX MNXR84388.

Genes: SEEE0631_RS33725, WP_000458786.1, 887066.3.1721_88.peg, SEEE0631_RS40385